Pathway: Metabolic pathways - Hordeum vulgare subsp. vulgare (domesticated barley) (part 7 of 10)
KEGG pathway hvg01100
Organism: Hordeum vulgare subsp. vulgare (domesticated barley) (Eukaryotes > Plants > Monocots > Grass family)
Derived from the reference map by orthology, which does not show that the pathway is active here.

## Further reactions
  beta-Sitosterol <=> Stigmasterol. beta-Sitosterol + NADPH + H+ + Oxygen <=> Stigmasterol + NADP+ + 2 H2O (R07489, EC 1.14.19.41). Catalysed by sterol 22-desaturase: 123443155.
  Episterol <=> 5,7,24(28)-Ergostatrienol. Episterol + 2 Ferrocytochrome b5 + Oxygen + 2 H+ <=> 5,7,24(28)-Ergostatrienol + 2 Ferricytochrome b5 + 2 H2O (R07505). Catalysed by Delta7-sterol 5-desaturase: 123442563.
  24-Methylenecholesterol <=> 24-epi-Campesterol. 24-Methylenecholesterol + NADPH + H+ <=> 24-epi-Campesterol + NADP+ (R11096, EC 1.3.1.-). Catalysed by Delta24-sterol reductase: 123406994.
  24-epi-Campesterol <=> Brassicasterol. 24-epi-Campesterol + NADPH + H+ + Oxygen <=> Brassicasterol + NADP+ + 2 H2O (R11097, EC 1.14.19.41). Catalysed by sterol 22-desaturase: 123443155.
  Carnosine <=> beta-Alanyl-N(pi)-methyl-L-histidine. S-Adenosyl-L-methionine + Carnosine <=> S-Adenosyl-L-homocysteine + beta-Alanyl-N(pi)-methyl-L-histidine (R02144, EC 2.1.1.22). Catalysed by carnosine N-methyltransferase: 123447365.
  Methylmalonate <=> (R)-Methylmalonyl-CoA. Methylmalonate + CoA + ATP <=> (R)-Methylmalonyl-CoA + AMP + Diphosphate (R03383, EC 6.2.1.-). Catalysed by malonyl-CoA/methylmalonyl-CoA synthetase: 123444468.
  Propanoyl-CoA <=> 2-Methylacetoacetyl-CoA. Propanoyl-CoA + Acetyl-CoA <=> CoA + 2-Methylacetoacetyl-CoA (R00927, EC 2.3.1.16). Catalysed by acetyl-CoA acyltransferase 1: 123403187, 123430174.
  Propanoyl-CoA <=> Enzyme N6-(S-propyldihydrolipoyl)lysine. Propanoyl-CoA + Enzyme N6-(dihydrolipoyl)lysine <=> CoA + Enzyme N6-(S-propyldihydrolipoyl)lysine (R10998, EC 2.3.1.168). Catalysed by 2-oxoisovalerate dehydrogenase E2 component (dihydrolipoyl transacylase): 123424557.
  L-Glutamate <=> L-Glutamine. L-Glutamine + H2O <=> L-Glutamate + Ammonia (R00256, EC 6.3.5.5). Catalysed by carbamoyl-phosphate synthase large subunit: 123443736; carbamoyl-phosphate synthase small subunit: 123394976.
  2-Oxoglutarate <=> L-Glutamate. 2 L-Glutamate + NAD+ <=> L-Glutamine + 2-Oxoglutarate + NADH + H+ (R00093, EC 1.4.1.14). Catalysed by glutamate synthase (NADH): 123444122.
  2-Oxoglutarate <=> L-Glutamate. L-Glutamate + NAD+ + H2O <=> 2-Oxoglutarate + Ammonia + NADH + H+ (R00243, EC 1.4.1.3). Catalysed by glutamate dehydrogenase (NAD(P)+): 123427402, 123452653.
  Glyoxylate <=> Glycolate. Glycolate + NADP+ <=> Glyoxylate + NADPH + H+ (R00465, EC 1.1.1.79). Catalysed by glyoxylate/hydroxypyruvate reductase: 123424397, 123424398, 123424401, 123424402, 123429136.
  (4R)-4-Hydroxy-2-oxoglutarate <=> L-erythro-4-Hydroxyglutamate. L-erythro-4-Hydroxyglutamate + 2-Oxoglutarate <=> (4R)-4-Hydroxy-2-oxoglutarate + L-Glutamate (R05052, EC 2.6.1.1). Catalysed by aspartate aminotransferase, chloroplastic: 123402558; aspartate aminotransferase, cytoplasmic: 123444459; aspartate aminotransferase, mitochondrial: 123401852, 123412692.
  L-Serine + Glyoxylate <=> Glycine + Hydroxypyruvate. L-Serine + Pyruvate <=> Hydroxypyruvate + L-Alanine (R00585, EC 2.6.1.51). Catalysed by alanine-glyoxylate transaminase / serine-glyoxylate transaminase / serine-pyruvate transaminase: 123410884.
  Pyridoxine <=> Pyridoxine phosphate. ATP + Pyridoxine <=> ADP + Pyridoxine phosphate (R01909, EC 2.7.1.35). Catalysed by pyridoxine kinase: 123452885.
  Pyridoxine <=> Pyridoxine phosphate. Pyridoxine + Orthophosphate <=> Pyridoxine phosphate + H2O (R01911, EC 3.1.3.74). Catalysed by pyridoxal phosphate phosphatase PHOSPHO2: 123443834.
  Glycine <=> L-Threonine. L-Threonine <=> Glycine + Acetaldehyde (R00751, EC 4.1.2.48). Catalysed by threonine aldolase: 123427241, 123430695, 123447432, 123449904.
  Hydrogen cyanide + L-Cysteine <=> 3-Cyano-L-alanine. L-Cysteine + Hydrogen cyanide <=> Hydrogen sulfide + 3-Cyano-L-alanine (R03524, EC 4.4.1.9). Catalysed by L-3-cyanoalanine synthase/ cysteine synthase: 123431448.
  Acetate <=> Acetyl adenylate. ATP + Acetate <=> Diphosphate + Acetyl adenylate (R00316, EC 6.2.1.1). Catalysed by acetyl-CoA synthetase: 123401074, 123426617; acetate/butyrate---CoA ligase: 123448839, 123448840.
  Acetyl adenylate <=> Acetyl-CoA. Acetyl adenylate + CoA <=> AMP + Acetyl-CoA (R00236, EC 6.2.1.1). Catalysed by acetyl-CoA synthetase: 123401074, 123426617; acetate/butyrate---CoA ligase: 123448839, 123448840.
  Acetaldehyde <=> Acetate. Acetaldehyde + NAD+ + H2O <=> Acetate + NADH + H+ (R00710, EC 1.2.1.3). Catalysed by aldehyde dehydrogenase (NAD+): 123403743, 123403750, 123403756, 123403936, 123404360, 123413388, 123427382, 123447931, 123452913; aldehyde dehydrogenase family 7 member A1: 123397407.
  (R)-Lactate <=> Methylglyoxal. (R)-Lactate <=> Methylglyoxal + H2O (R09796, EC 4.2.1.130). Catalysed by D-lactate dehydratase: 123404979, 123411912, 123428405, 123428708, 123450914.
  Pyruvate <=> (R)-Lactate. (R)-Lactate + 2 Ferricytochrome c <=> Pyruvate + 2 Ferrocytochrome c + 2 H+ (R00197, EC 1.1.2.4). Catalysed by D-lactate dehydrogenase (cytochrome): 123426876.
  Acetyl phosphate <=> Acetate. Acetyl phosphate + H2O <=> Acetate + Orthophosphate (R00317, EC 3.6.1.7). Catalysed by acylphosphatase: 123408455, 123412645.
  Pyruvate <=> Acetyl-CoA. Pyruvate + CoA + NAD+ <=> Acetyl-CoA + CO2 + NADH + H+ (R00209, EC 1.2.1.104). Catalysed by pyruvate dehydrogenase E1 component subunit alpha: 123401669, 123410608, 123431483; pyruvate dehydrogenase E1 component subunit beta: 123395946, 123399816, 123409985, 123452111; dihydrolipoyl dehydrogenase: 123409249, 123426077, 123426241; pyruvate dehydrogenase E2 component (dihydrolipoyllysine-residue acetyltransferase): 123395294, 123397799, 123404819, 123407015, 123407908, 123453025.
  Pyruvate <=> (S)-Lactate. (S)-Lactate + NAD+ <=> Pyruvate + NADH + H+ (R00703, EC 1.1.1.27). Catalysed by L-lactate dehydrogenase: 123402652, 123412194, 123429337.
  Pyruvate <=> L-Cysteine. L-Cysteine + H2O <=> Hydrogen sulfide + Pyruvate + Ammonia (R00782, EC 4.4.1.13). Catalysed by cysteine-S-conjugate beta-lyase: 123409968.
  L-Cystine <=> Thiocysteine. L-Cystine + H2O <=> Pyruvate + Ammonia + Thiocysteine (R02408, EC 4.4.1.13). Catalysed by cysteine-S-conjugate beta-lyase: 123409968.
  L-Cysteate <=> 3-Sulfopyruvate. L-Cysteate + 2-Oxoglutarate <=> 3-Sulfopyruvate + L-Glutamate (R02433, EC 2.6.1.1). Catalysed by aspartate aminotransferase, chloroplastic: 123402558; aspartate aminotransferase, cytoplasmic: 123444459; aspartate aminotransferase, mitochondrial: 123401852, 123412692.
  3-Sulfinylpyruvate <=> 3-Sulfino-L-alanine. 3-Sulfino-L-alanine + 2-Oxoglutarate <=> 3-Sulfinylpyruvate + L-Glutamate (R02619, EC 2.6.1.1). Catalysed by aspartate aminotransferase, chloroplastic: 123402558; aspartate aminotransferase, cytoplasmic: 123444459; aspartate aminotransferase, mitochondrial: 123401852, 123412692.
  L-Cysteine + [Enzyme]-cysteine <=> [Enzyme]-S-sulfanylcysteine. [Enzyme]-cysteine + L-Cysteine <=> [Enzyme]-S-sulfanylcysteine + L-Alanine (R07460, EC 2.8.1.7). Catalysed by cysteine desulfurase: 123452432.
  3-Sulfino-L-alanine <=> Hypotaurine. 3-Sulfino-L-alanine <=> Hypotaurine + CO2 (R02466, EC 4.1.1.15). Catalysed by glutamate decarboxylase: 123441085.
  Taurine <=> L-Cysteate. L-Cysteate <=> Taurine + CO2 (R01682, EC 4.1.1.15). Catalysed by glutamate decarboxylase: 123441085.
  Mercaptopyruvate <=> L-Cysteine. L-Cysteine + 2-Oxoglutarate <=> Mercaptopyruvate + Glutamate (R00896, EC 2.6.1.1). Catalysed by aspartate aminotransferase, chloroplastic: 123402558; aspartate aminotransferase, cytoplasmic: 123444459; aspartate aminotransferase, mitochondrial: 123401852, 123412692.
  Phosphoenolpyruvate <=> Pyruvate. Nucleoside triphosphate + Pyruvate <=> NDP + Phosphoenolpyruvate (R02320, EC 2.7.1.40). Catalysed by pyruvate kinase: 123399664, 123426186, 123428348, 123438709, 123443521, 123444016, 123446521, 123447040, 123447879.
  Oxaloacetate <=> L-Aspartate. L-Aspartate + H2O + Oxygen <=> Oxaloacetate + Ammonia + Hydrogen peroxide (R00357, EC 1.4.3.16). Catalysed by L-aspartate oxidase: 123401862.
  Glyoxylate <=> Glycolate. Glycolate + NAD+ <=> Glyoxylate + NADH + H+ (R00717, EC 1.1.1.29). Catalysed by glycerate dehydrogenase: 123406003.
  2-Oxoglutarate <=> Succinyl-CoA. 2-Oxoglutarate + CoA + NAD+ <=> Succinyl-CoA + CO2 + NADH + H+ (R08549, EC 1.2.1.105). Catalysed by 2-oxoglutarate dehydrogenase E1 component: 123424572, 123426549; dihydrolipoyl dehydrogenase: 123409249, 123426077, 123426241; 2-oxoglutarate dehydrogenase E2 component (dihydrolipoamide succinyltransferase): 123424427, 123447739.
  trans,trans-Farnesyl diphosphate <=> Squalene. 2 trans,trans-Farnesyl diphosphate + NADPH + H+ <=> Squalene + 2 Diphosphate + NADP+ (R06223, EC 2.5.1.21). Catalysed by farnesyl-diphosphate farnesyltransferase: 123452848.
  Zymosterol <=> 5alpha-Cholesta-7,24-dien-3beta-ol (R04804, EC 5.3.3.5). Catalysed by cholestenol Delta-isomerase: 123442723.
  Desmosterol <=> Cholesterol. Cholesterol + NADP+ <=> Desmosterol + H+ + NADPH (R01457, EC 1.3.1.72). Catalysed by Delta24-sterol reductase: 123406994.
  7-Dehydrodesmosterol <=> 7-Dehydrocholesterol. 7-Dehydrodesmosterol + NADPH + H+ <=> 7-Dehydrocholesterol + NADP+ (R07507, EC 1.3.1.72). Catalysed by Delta24-sterol reductase: 123406994.
  Lathosterol <=> 5alpha-Cholesta-7,24-dien-3beta-ol. Lathosterol + NADP+ <=> 5alpha-Cholesta-7,24-dien-3beta-ol + NADPH + H+ (R05703, EC 1.3.1.72). Catalysed by Delta24-sterol reductase: 123406994.
  2-Methylpropanoyl-CoA <=> 2-Methylprop-2-enoyl-CoA. 2-Methylpropanoyl-CoA + Acceptor <=> 2-Methylprop-2-enoyl-CoA + Reduced acceptor (R02661, EC 1.3.8.7). Catalysed by acyl-CoA dehydrogenase: 123424737.
  2-Methylprop-2-enoyl-CoA <=> (S)-3-Hydroxyisobutyryl-CoA. 2-Methylprop-2-enoyl-CoA + H2O <=> (S)-3-Hydroxyisobutyryl-CoA (R04224, EC 4.2.1.17). Catalysed by enoyl-CoA hydratase: 123448810.
  (S)-3-Hydroxyisobutyryl-CoA <=> (S)-3-Hydroxyisobutyrate. (S)-3-Hydroxyisobutyryl-CoA + H2O <=> CoA + (S)-3-Hydroxyisobutyrate (R05064, EC 3.1.2.4). Catalysed by 3-hydroxyisobutyryl-CoA hydrolase: 123407481, 123435849.
  (S)-3-Hydroxyisobutyrate <=> (S)-Methylmalonate semialdehyde. (S)-3-Hydroxyisobutyrate + NAD+ <=> (S)-Methylmalonate semialdehyde + NADH + H+ (R05066, EC 1.1.1.31). Catalysed by 3-hydroxyisobutyrate/3-hydroxypropionate dehydrogenase: 123411372.
  (S)-Methylmalonate semialdehyde <=> Propanoyl-CoA. (S)-Methylmalonate semialdehyde + CoA + NAD+ <=> Propanoyl-CoA + CO2 + NADH + H+ (R00935, EC 1.2.1.27). Catalysed by malonate-semialdehyde dehydrogenase (acetylating) / methylmalonate-semialdehyde dehydrogenase: 123427944.
  (S)-Methylmalonate semialdehyde <=> Methylmalonate. (S)-Methylmalonate semialdehyde + NAD+ + H2O <=> Methylmalonate + NADH + H+ (R03869, EC 1.2.1.3). Catalysed by aldehyde dehydrogenase (NAD+): 123403743, 123403750, 123403756, 123403936, 123404360, 123413388, 123427382, 123447931, 123452913; aldehyde dehydrogenase family 7 member A1: 123397407.
  2-Methylpropanoyl-CoA <=> [Dihydrolipoyllysine-residue (2-methylpropanoyl)transferase] S-(2-methylpropanoyl)dihydrolipoyllysine. 2-Methylpropanoyl-CoA + Enzyme N6-(dihydrolipoyl)lysine <=> CoA + [Dihydrolipoyllysine-residue (2-methylpropanoyl)transferase] S-(2-methylpropanoyl)dihydrolipoyllysine (R02662, EC 2.3.1.168). Catalysed by 2-oxoisovalerate dehydrogenase E2 component (dihydrolipoyl transacylase): 123424557.
  (9Z,12Z,15Z)-Octadecatrienoic acid <=> Phosphatidylcholine. Phosphatidylcholine + H2O <=> 1-Acyl-sn-glycero-3-phosphocholine + (9Z,12Z,15Z)-Octadecatrienoic acid (R07859, EC 3.1.1.4). Catalysed by secretory phospholipase A2: 123447382; TAG lipase / steryl ester hydrolase / phospholipase A2 / LPA acyltransferase: 123405177, 123444474, 123452930.
  Phosphatidylcholine <=> Phosphatidate. Phosphatidylcholine + H2O <=> Phosphatidate + Choline (R01310, EC 3.1.4.4). Catalysed by phospholipase D1/2: 123397410, 123397779, 123398059, 123400213, 123404969, 123407044, 123435241, 123440700, 123443052, 123447423, 123448028, 123449129, 123449162.
  (9Z,12Z,15Z)-Octadecatrienoic acid <=> Phosphatidylcholine. Phosphatidylcholine + H2O <=> 2-Acyl-sn-glycero-3-phosphocholine + (9Z,12Z,15Z)-Octadecatrienoic acid (R07860, EC 3.1.1.32). Catalysed by phospholipase A1: 123399862, 123427601.
  Phenylpyruvate <=> 2-Hydroxyphenylacetate. Phenylpyruvate + Oxygen <=> 2-Hydroxyphenylacetate + CO2 (R01372, EC 1.13.11.27). Catalysed by 4-hydroxyphenylpyruvate dioxygenase: 123401101.
  Phenylpyruvate <=> 2-Hydroxy-3-phenylpropenoate (R01378, EC 5.3.2.1). Catalysed by phenylpyruvate tautomerase: 123395265, 123408541.
  2-Phenylacetamide <=> Phenylacetic acid. 2-Phenylacetamide + H2O <=> Phenylacetic acid + Ammonia (R02540, EC 3.5.1.4). Catalysed by amidase: 123451684.
  3-Fumarylpyruvate <=> Fumarate + Pyruvate. 3-Fumarylpyruvate + H2O <=> Fumarate + Pyruvate (R01085, EC 3.7.1.5). Catalysed by acylpyruvate hydrolase: 123447784, 123453155.
  L-Phenylalanine <=> Phenethylamine. L-Phenylalanine <=> Phenethylamine + CO2 (R00699, EC 4.1.1.28). Catalysed by aromatic-L-amino-acid/L-tryptophan decarboxylase: 123395782, 123405419, 123410774, 123411584, 123412543, 123412624, 123431051, 123431052, 123431053, 123439232, 123440596, 123440597, 123440599.
  L-Tyrosine + 3,4-Dihydroxy-L-phenylalanine <=> Dopaquinone. 3,4-Dihydroxy-L-phenylalanine + L-Tyrosine + Oxygen <=> Dopaquinone + 3,4-Dihydroxy-L-phenylalanine + H2O (R02078, EC 1.10.3.1). Catalysed by polyphenol oxidase: 123430780, 123430782, 123440359, 123450935.
  3-(4-Hydroxyphenyl)pyruvate <=> 2-Hydroxy-3-(4-hydroxyphenyl)propenoate (R03342, EC 5.3.2.1). Catalysed by phenylpyruvate tautomerase: 123395265, 123408541.
  Mandelonitrile <=> Hydrogen cyanide. Mandelonitrile <=> Hydrogen cyanide + Benzaldehyde (R01767, EC 4.1.2.10). Catalysed by (R)-mandelonitrile lyase: 123409471.
  Mandelonitrile <=> Prunasin. Prunasin + H2O <=> Mandelonitrile + D-Glucose (R02558, EC 3.2.1.21). Catalysed by beta-glucosidase: 123399848, 123412946, 123440401, 123445336; beta-glucosidase: 123398362; beta-glucosidase: 123447343, 123447344.
  Prunasin <=> Amygdalin. Prunasin + D-Glucose <=> Amygdalin + H2O (R02985, EC 3.2.1.21). Catalysed by beta-glucosidase: 123399848, 123412946, 123440401, 123445336; beta-glucosidase: 123398362; beta-glucosidase: 123447343, 123447344.
  Caffeate <=> Caffeoyl-CoA. ATP + Caffeate + CoA <=> AMP + Diphosphate + Caffeoyl-CoA (R01943, EC 6.2.1.12). Catalysed by 4-coumarate--CoA ligase: 123402081, 123405563, 123409124, 123410993, 123425062, 123430167, 123440869, 123445032, 123447764, 123447765, 123449468, 123451126.
  Caffeoyl-CoA <=> Eriodictyol chalcone. Caffeoyl-CoA + 3 Malonyl-CoA <=> Eriodictyol chalcone + 4 CoA + 3 CO2 (R07988, EC 2.3.1.74). Catalysed by chalcone synthase: 123420058, 123442618, 123442699.
  Eriodictyol <=> Taxifolin. Eriodictyol + 2-Oxoglutarate + Oxygen <=> Taxifolin + Succinate + CO2 (R03640, EC 1.14.11.9). Catalysed by naringenin 3-dioxygenase: 123430946.
  Taxifolin <=> Quercetin. Taxifolin + 2-Oxoglutarate + Oxygen <=> Quercetin + Succinate + CO2 + H2O (R02160, EC 1.14.20.6). Catalysed by flavonol synthase: 123402731.
  Isoquercitrin <=> Rutin. Isoquercitrin + UDP-L-rhamnose <=> Rutin + UDP (R04900, EC 2.4.1.159). Catalysed by flavonol-3-O-glucoside L-rhamnosyltransferase: 123429357.
  Quercetin <=> Isoquercitrin. Isoquercitrin + H2O <=> Quercetin + beta-D-Glucose (R13065, EC 3.2.1.21). Catalysed by beta-glucosidase: 123398362; beta-glucosidase: 123447343, 123447344.
  Caffeate <=> Ferulate. S-Adenosyl-L-methionine + Caffeate <=> S-Adenosyl-L-homocysteine + Ferulate (R03366, EC 2.1.1.68). Catalysed by caffeic acid 3-O-methyltransferase / acetylserotonin O-methyltransferase / flavone 3'-O-methyltransferase: 123410642.
  Ferulate <=> Feruloyl-CoA. ATP + Ferulate + CoA <=> AMP + Diphosphate + Feruloyl-CoA (R02194, EC 6.2.1.12). Catalysed by 4-coumarate--CoA ligase: 123402081, 123405563, 123409124, 123410993, 123425062, 123430167, 123440869, 123445032, 123447764, 123447765, 123449468, 123451126.
  5-Hydroxyferuloyl-CoA <=> 5-Hydroxyconiferaldehyde. 5-Hydroxyferuloyl-CoA + NADPH + H+ <=> 5-Hydroxyconiferaldehyde + CoA + NADP+ (R06569, EC 1.2.1.44). Catalysed by cinnamoyl-CoA reductase: 123395121, 123397874, 123397881, 123398004, 123398126, 123398835, 123401265, 123403005, 123403410, 123403720, 123407421, 123409743, 123412941.
  5-Hydroxyferuloyl-CoA <=> Sinapoyl-CoA. 5-Hydroxyferuloyl-CoA + S-Adenosyl-L-methionine <=> Sinapoyl-CoA + S-Adenosyl-L-homocysteine (R06578, EC 2.1.1.104). Catalysed by caffeoyl-CoA O-methyltransferase: 123399237, 123410229.
  Sinapoyl-CoA <=> Sinapoyl aldehyde. Sinapoyl aldehyde + CoA + NADP+ <=> Sinapoyl-CoA + NADPH + H+ (R02220, EC 1.2.1.44). Catalysed by cinnamoyl-CoA reductase: 123395121, 123397874, 123397881, 123398004, 123398126, 123398835, 123401265, 123403005, 123403410, 123403720, 123407421, 123409743, 123412941.
  Ferulate <=> 5-Hydroxyferulic acid. Ferulate + NADPH + H+ + Oxygen <=> 5-Hydroxyferulic acid + NADP+ + H2O (R07440, EC 1.14.13.-). Catalysed by ferulate-5-hydroxylase: 123410015, 123430591, 123430936, 123434242, 123439398.
  5-Hydroxyferulic acid <=> Sinapate. S-Adenosyl-L-methionine + 5-Hydroxyferulic acid <=> S-Adenosyl-L-homocysteine + Sinapate (R02379, EC 2.1.1.68). Catalysed by caffeic acid 3-O-methyltransferase / acetylserotonin O-methyltransferase / flavone 3'-O-methyltransferase: 123410642.
  Sinapate <=> Sinapoyl-CoA. ATP + Sinapate + CoA <=> AMP + Diphosphate + Sinapoyl-CoA (R02221, EC 6.2.1.12). Catalysed by 4-coumarate--CoA ligase: 123402081, 123405563, 123409124, 123410993, 123425062, 123430167, 123440869, 123445032, 123447764, 123447765, 123449468, 123451126.
  5-Hydroxyferulic acid <=> 5-Hydroxyferuloyl-CoA. 5-Hydroxyferulic acid + CoA + ATP <=> 5-Hydroxyferuloyl-CoA + AMP + Diphosphate (R06583, EC 6.2.1.12). Catalysed by 4-coumarate--CoA ligase: 123402081, 123405563, 123409124, 123410993, 123425062, 123430167, 123440869, 123445032, 123447764, 123447765, 123449468, 123451126.
  4-Coumaryl alcohol <=> p-Hydroxyphenyl lignin (R04007, EC 1.11.1.7). Catalysed by peroxidase: 123395462, 123396568, 123396620, 123397165, 123397345, 123398434, 123398436, 123398438, 123398440, 123398441, 123398444, 123398523, 123398764, 123398877, 123398998, 123399792, 123402037, 123402270, 123402608, 123402667, 123402703, 123402828, 123402992, 123403404, 123404186, 123404369, 123404578, 123404763, 123404764, 123404788, 123404996, 123406835, 123406851, 123406867, 123406883, 123406899, 123407390, 123407401, 123407724, 123408723, 123408908, 123409238, 123409353, 123409381, 123409429, 123409451, 123409675, 123409841, 123409958, 123409961, 123410013, 123410042, 123410060, 123410112, 123410117, 123410134, 123410244, 123410289, 123410301, 123410314, 123410320, 123410381, 123410395, 123410478, 123410582, 123410648, 123410717, 123410785, 123410808, 123410857, 123410945, 123410977, 123411101, 123411169, 123411236, 123411607, 123411638, 123411643, 123411756, 123412836, 123412953, 123413265, 123413275, 123413283, 123413292, 123413301, 123413717, 123415943, 123415959, 123417720, 123420560, 123421212, 123424724, 123424725, 123424726, 123424727, 123424728, 123424729, 123424731, 123425245, 123426343, 123426716, 123426945, 123427135, 123427397, 123427679, 123427939, 123428075, 123428116, 123428513, 123428514, 123428516, 123428517, 123428988, 123429369, 123429455, 123429457, 123429459, 123429593, 123429594, 123429608, 123429609, 123429611, 123429613, 123429614, 123429618, 123429619, 123429620, 123429621, 123429622, 123429626, 123429627, 123429992, 123430128, 123430129, 123430131, 123430132, 123430481, 123430786, 123431118, 123431304, 123431305, 123431307, 123431308, 123431309, 123431311, 123431314, 123431316, 123431318, 123431379, 123439568, 123439589, 123439772, 123439773, 123440170, 123440304, 123440349, 123440475, 123440642, 123440643, 123440644, 123443137, 123443177, 123443449, 123443450, 123443452, 123443495, 123443513, 123444058, 123444518, 123444519, 123444520, 123446511, 123446528, 123446737, 123446738, 123446739, 123446828, 123446839, 123446964, 123447403, 123447593, 123448053, 123448054, 123449885, 123450938, 123451205, 123451950, 123452362; peroxiredoxin 6: 123425099.
  5-O-Caffeoylshikimic acid <=> Caffeate. 5-O-Caffeoylshikimic acid + H2O <=> Caffeate + Shikimate (R10701, EC 3.1.1.-). Catalysed by caffeoylshikimate esterase: 123398540, 123398963, 123399824, 123427276, 123440648, 123444146, 123450349.
  Coniferyl alcohol <=> Guaiacyl lignin (R02596, EC 1.11.1.7). Catalysed by peroxidase: 123395462, 123396568, 123396620, 123397165, 123397345, 123398434, 123398436, 123398438, 123398440, 123398441, 123398444, 123398523, 123398764, 123398877, 123398998, 123399792, 123402037, 123402270, 123402608, 123402667, 123402703, 123402828, 123402992, 123403404, 123404186, 123404369, 123404578, 123404763, 123404764, 123404788, 123404996, 123406835, 123406851, 123406867, 123406883, 123406899, 123407390, 123407401, 123407724, 123408723, 123408908, 123409238, 123409353, 123409381, 123409429, 123409451, 123409675, 123409841, 123409958, 123409961, 123410013, 123410042, 123410060, 123410112, 123410117, 123410134, 123410244, 123410289, 123410301, 123410314, 123410320, 123410381, 123410395, 123410478, 123410582, 123410648, 123410717, 123410785, 123410808, 123410857, 123410945, 123410977, 123411101, 123411169, 123411236, 123411607, 123411638, 123411643, 123411756, 123412836, 123412953, 123413265, 123413275, 123413283, 123413292, 123413301, 123413717, 123415943, 123415959, 123417720, 123420560, 123421212, 123424724, 123424725, 123424726, 123424727, 123424728, 123424729, 123424731, 123425245, 123426343, 123426716, 123426945, 123427135, 123427397, 123427679, 123427939, 123428075, 123428116, 123428513, 123428514, 123428516, 123428517, 123428988, 123429369, 123429455, 123429457, 123429459, 123429593, 123429594, 123429608, 123429609, 123429611, 123429613, 123429614, 123429618, 123429619, 123429620, 123429621, 123429622, 123429626, 123429627, 123429992, 123430128, 123430129, 123430131, 123430132, 123430481, 123430786, 123431118, 123431304, 123431305, 123431307, 123431308, 123431309, 123431311, 123431314, 123431316, 123431318, 123431379, 123439568, 123439589, 123439772, 123439773, 123440170, 123440304, 123440349, 123440475, 123440642, 123440643, 123440644, 123443137, 123443177, 123443449, 123443450, 123443452, 123443495, 123443513, 123444058, 123444518, 123444519, 123444520, 123446511, 123446528, 123446737, 123446738, 123446739, 123446828, 123446839, 123446964, 123447403, 123447593, 123448053, 123448054, 123449885, 123450938, 123451205, 123451950, 123452362; peroxiredoxin 6: 123425099.
  Sinapyl alcohol <=> Syringyl lignin (R03919, EC 1.11.1.7). Catalysed by peroxidase: 123395462, 123396568, 123396620, 123397165, 123397345, 123398434, 123398436, 123398438, 123398440, 123398441, 123398444, 123398523, 123398764, 123398877, 123398998, 123399792, 123402037, 123402270, 123402608, 123402667, 123402703, 123402828, 123402992, 123403404, 123404186, 123404369, 123404578, 123404763, 123404764, 123404788, 123404996, 123406835, 123406851, 123406867, 123406883, 123406899, 123407390, 123407401, 123407724, 123408723, 123408908, 123409238, 123409353, 123409381, 123409429, 123409451, 123409675, 123409841, 123409958, 123409961, 123410013, 123410042, 123410060, 123410112, 123410117, 123410134, 123410244, 123410289, 123410301, 123410314, 123410320, 123410381, 123410395, 123410478, 123410582, 123410648, 123410717, 123410785, 123410808, 123410857, 123410945, 123410977, 123411101, 123411169, 123411236, 123411607, 123411638, 123411643, 123411756, 123412836, 123412953, 123413265, 123413275, 123413283, 123413292, 123413301, 123413717, 123415943, 123415959, 123417720, 123420560, 123421212, 123424724, 123424725, 123424726, 123424727, 123424728, 123424729, 123424731, 123425245, 123426343, 123426716, 123426945, 123427135, 123427397, 123427679, 123427939, 123428075, 123428116, 123428513, 123428514, 123428516, 123428517, 123428988, 123429369, 123429455, 123429457, 123429459, 123429593, 123429594, 123429608, 123429609, 123429611, 123429613, 123429614, 123429618, 123429619, 123429620, 123429621, 123429622, 123429626, 123429627, 123429992, 123430128, 123430129, 123430131, 123430132, 123430481, 123430786, 123431118, 123431304, 123431305, 123431307, 123431308, 123431309, 123431311, 123431314, 123431316, 123431318, 123431379, 123439568, 123439589, 123439772, 123439773, 123440170, 123440304, 123440349, 123440475, 123440642, 123440643, 123440644, 123443137, 123443177, 123443449, 123443450, 123443452, 123443495, 123443513, 123444058, 123444518, 123444519, 123444520, 123446511, 123446528, 123446737, 123446738, 123446739, 123446828, 123446839, 123446964, 123447403, 123447593, 123448053, 123448054, 123449885, 123450938, 123451205, 123451950, 123452362; peroxiredoxin 6: 123425099.
  2,3-Bisphospho-D-glycerate <=> 2-Phospho-D-glycerate. 2,3-Bisphospho-D-glycerate + H2O <=> 2-Phospho-D-glycerate + Orthophosphate (R09532, EC 3.1.3.80). Catalysed by multiple inositol-polyphosphate phosphatase / 2,3-bisphosphoglycerate 3-phosphatase: 123453006.
  D-Fructose 6-phosphate <=> D-Fructose 1,6-bisphosphate. Diphosphate + D-Fructose 6-phosphate <=> Orthophosphate + D-Fructose 1,6-bisphosphate (R00764, EC 2.7.1.90). Catalysed by diphosphate-dependent phosphofructokinase: 123397688, 123401179, 123407288, 123408374.
  D-Ribulose 5-phosphate <=> D-Ribulose. ATP + D-Ribulose <=> ADP + D-Ribulose 5-phosphate (R01526, EC 2.7.1.47). Catalysed by D-ribulokinase: 123401819; D-ribulokinase: 123404845.
  GTP <=> GMP. GTP + H2O <=> GMP + Diphosphate (R00426, EC 3.6.1.9). Catalysed by ectonucleotide pyrophosphatase/phosphodiesterase family member 1/3: 123442878.
  GMP <=> GDP. GDP + H2O <=> GMP + Orthophosphate (R00328, EC 3.6.1.5). Catalysed by apyrase: 123404170, 123407830, 123450774; apyrase: 123407420, 123424692, 123429067, 123447613, 123448741, 123449952.
  GDP <=> GTP. GTP + H2O <=> GDP + Orthophosphate (R00335, EC 3.6.1.5). Catalysed by apyrase: 123404170, 123407830, 123450774; apyrase: 123407420, 123424692, 123429067, 123447613, 123448741, 123449952.
  GTP <=> Guanosine 3'-diphosphate 5'-triphosphate. ATP + GTP <=> AMP + Guanosine 3'-diphosphate 5'-triphosphate (R00429, EC 2.7.6.5). Catalysed by GTP pyrophosphokinase: 123396849, 123425703, 123426270, 123448638.
  GDP <=> GTP. GTP + Pyruvate <=> GDP + Phosphoenolpyruvate (R00430, EC 2.7.1.40). Catalysed by pyruvate kinase: 123399664, 123426186, 123428348, 123438709, 123443521, 123444016, 123446521, 123447040, 123447879.
  GTP <=> 3',5'-Cyclic GMP. GTP <=> 3',5'-Cyclic GMP + Diphosphate (R00434, EC 4.6.1.2). Catalysed by phytosulfokine receptor 1: 123404063, 123428397; leucine-rich repeat receptor-like protein kinase PEPR: 123396826, 123411132, 123411296, 123424619.
  Guanine <=> GMP. GMP + Diphosphate <=> Guanine + 5-Phospho-alpha-D-ribose 1-diphosphate (R01229, EC 2.4.2.8). Catalysed by hypoxanthine phosphoribosyltransferase: 123408155.
  Guanosine <=> Xanthosine. Guanosine + H2O <=> Xanthosine + Ammonia (R02145, EC 3.5.4.15). Catalysed by guanosine deaminase: 123394918, 123399382.
  Xanthine <=> Xanthosine 5'-phosphate. Xanthosine 5'-phosphate + Diphosphate <=> Xanthine + 5-Phospho-alpha-D-ribose 1-diphosphate (R02142, EC 2.4.2.8). Catalysed by hypoxanthine phosphoribosyltransferase: 123408155.
  Xanthosine 5'-phosphate <=> Xanthosine. Xanthosine 5'-phosphate + H2O <=> Xanthosine + Orthophosphate (R02719, EC 3.1.3.5). Catalysed by 5'/3'-nucleotidase: 123401783, 123444244.
  1,7-Dimethylxanthine <=> 1,7-Dimethyluric acid. 1,7-Dimethylxanthine + Oxygen + H2O <=> 1,7-Dimethyluric acid + Hydrogen peroxide (R07977, EC 1.17.3.2). Catalysed by xanthine dehydrogenase/oxidase: 123435585.
  dGTP <=> dGMP. dGTP + H2O <=> dGMP + Diphosphate (R01855, EC 3.6.1.-). Catalysed by XTP/dITP diphosphohydrolase: 123430155.
  Deoxyguanosine <=> dGMP. dGMP + H2O <=> Deoxyguanosine + Orthophosphate (R01968, EC 3.1.3.5, 3.1.3.89). Catalysed by 5'/3'-nucleotidase: 123401783, 123444244; 5'-deoxynucleotidase: 123402595, 123443958.
  Dihydrofolate <=> Folate. Dihydrofolate + NAD+ <=> Folate + NADH + H+ (R02235, EC 1.5.1.3). Catalysed by dihydrofolate reductase / thymidylate synthase: 123428176.
  Folate <=> Tetrahydrofolate. Tetrahydrofolate + 2 NAD+ <=> Folate + 2 NADH + 2 H+ (R00937, EC 1.5.1.3). Catalysed by dihydrofolate reductase / thymidylate synthase: 123428176.
  Tetrahydrofolate <=> 10-Formyltetrahydrofolate. 10-Formyltetrahydrofolate + H2O <=> Formate + Tetrahydrofolate (R00944, EC 3.5.1.10). Catalysed by formyltetrahydrofolate deformylase: 123449992.
  Tetrahydrofolate <=> 5,10-Methenyltetrahydrofolate. 5'-Phosphoribosylglycinamide + 5,10-Methenyltetrahydrofolate + H2O <=> 5'-Phosphoribosyl-N-formylglycinamide + Tetrahydrofolate (R04326, EC 2.1.2.2). Catalysed by phosphoribosylglycinamide formyltransferase: 123410286.
  Folate <=> Tetrahydrofolate. Tetrahydrofolate + 2 NADP+ <=> Folate + 2 NADPH + 2 H+ (R00940, EC 1.5.1.3). Catalysed by dihydrofolate reductase / thymidylate synthase: 123428176.
  Dihydrofolate <=> Folate. Dihydrofolate + NADP+ <=> Folate + NADPH + H+ (R02236, EC 1.5.1.3). Catalysed by dihydrofolate reductase / thymidylate synthase: 123428176.
  Methanethiol <=> Hydrogen sulfide. Methanethiol + Oxygen + H2O <=> Hydrogen sulfide + Formaldehyde + Hydrogen peroxide (R01851, EC 1.8.3.4). Catalysed by methanethiol oxidase: 123445202.
  Sulfate <=> Adenylyl sulfate. ADP + Sulfate <=> Orthophosphate + Adenylyl sulfate (R00530, EC 2.7.7.5). Catalysed by sulfate adenylyltransferase (ADP) / adenylylsulfatase: 123427355.
  ADP <=> AMP. ADP + H2O <=> AMP + Orthophosphate (R00122, EC 3.6.1.5). Catalysed by apyrase: 123404170, 123407830, 123450774; apyrase: 123407420, 123424692, 123429067, 123447613, 123448741, 123449952.
  AMP <=> Adenosine. ATP + Adenosine <=> ADP + AMP (R00185, EC 2.7.1.20). Catalysed by adenosine kinase: 123406230.
  AMP <=> Adenine. AMP + Diphosphate <=> Adenine + 5-Phospho-alpha-D-ribose 1-diphosphate (R00190, EC 2.4.2.7). Catalysed by adenine phosphoribosyltransferase: 123395406, 123401984, 123427177.
  ATP <=> AMP. ATP + H2O <=> AMP + Diphosphate (R00087, EC 3.6.1.9). Catalysed by ectonucleotide pyrophosphatase/phosphodiesterase family member 1/3: 123442878.
  dATP <=> dADP. dATP + Pyruvate <=> dADP + Phosphoenolpyruvate (R01138, EC 2.7.1.40). Catalysed by pyruvate kinase: 123399664, 123426186, 123428348, 123438709, 123443521, 123444016, 123446521, 123447040, 123447879.
  dADP <=> dAMP. ATP + dAMP <=> ADP + dADP (R01547, EC 2.7.4.3). Catalysed by adenylate kinase: 123395497, 123402418, 123409893, 123410365, 123411168, 123428402, 123449786; adenylate kinase: 123401295.
  dAMP <=> Deoxyadenosine. dAMP + H2O <=> Deoxyadenosine + Orthophosphate (R02088, EC 3.1.3.5, 3.1.3.89). Catalysed by 5'/3'-nucleotidase: 123401783, 123444244; 5'-deoxynucleotidase: 123402595, 123443958.
  Sulfate <=> Adenylyl sulfate. Adenylyl sulfate + H2O <=> AMP + Sulfate (R00531, EC 3.6.2.1). Catalysed by sulfate adenylyltransferase (ADP) / adenylylsulfatase: 123427355.
  Sulfite <=> Sulfate. Sulfite + Oxygen + H2O <=> Sulfate + Hydrogen peroxide (R00533, EC 1.8.3.1). Catalysed by sulfite oxidase: 123406965.
  S-Sulfanylglutathione <=> Sulfite. S-Sulfanylglutathione + Oxygen + H2O <=> Glutathione + Sulfite (R08678, EC 1.13.11.18). Catalysed by sulfur dioxygenase: 123444057.
  Phytyl diphosphate <=> Geranylgeranyl diphosphate. Geranylgeranyl diphosphate + 3 H+ + 3 NADPH <=> Phytyl diphosphate + 3 NADP+ (R02063, EC 1.3.1.83). Catalysed by geranylgeranyl diphosphate/geranylgeranyl-bacteriochlorophyllide a reductase: 123401542, 123443461.
